# 2-Oxocarboxylic acid metabolism - Erysipelothrix sp. Poltava
KEGG pathway erv01210
Organism: Erysipelothrix sp. Poltava (Prokaryotes > Bacteria > other Bacillota > Erysipelothrix)
Genes are placed on KEGG's reference pathway by orthology. The organism may not use every step.
Only part of this genome's gene assignments is listed here.
Class: Pathway map

2-Oxocarboxylic acids, also called 2-oxo acids and alpha-keto acids, are the most elementary set of metabolites that includes pyruvate (2-oxopropanoate), 2-oxobutanoate, oxaloacetate (2-oxosuccinate) and 2-oxoglutarate. This diagram illustrates the architecture of chain extension and modification reaction modules for 2-oxocarboxylic acids. The chain extension module RM001 is a tricarboxylic pathway where acetyl-CoA derived carbon is used to extend the chain length by one. The chain modification modules RM002 (including RM032) and RM033, together with a reductive amination step (RC00006 or RC00036), generate basic and branched-chain amino acids, respectively. The modification module RM030 is used in the biosynthesis of glucosinolates, a class of plant secondary metabolites, for conversion to oxime followed by addition of thio-glucose moiety. Furthermore, the chain extension from 2-oxoadipate to 2-oxosuberate is followed by coenzyme B biosynthesis in methonogenic archaea.

## Reactions
* 2-Oxoglutarate => Succinyl-CoA. 2-Oxoglutarate + CoA + NAD+ <=> Succinyl-CoA + CO2 + NADH + H+ (R08549, EC 1.2.1.105). Catalysed by dihydrolipoyl dehydrogenase: lpdA (MX850_11865).
* 2-Oxoadipate => Glutaryl-CoA. 2-Oxoadipate + CoA + NAD+ <=> Glutaryl-CoA + CO2 + NADH + H+ (R01933, EC 1.2.1.-). Catalysed by dihydrolipoyl dehydrogenase: lpdA.
* Pyruvate => Acetyl-CoA. Pyruvate + CoA + NAD+ <=> Acetyl-CoA + CO2 + NADH + H+ (R00209, EC 1.2.1.104). Catalysed by pyruvate dehydrogenase E1 component subunit alpha: MX850_09095; dihydrolipoyl dehydrogenase: lpdA.
* 3-Methyl-2-oxobutanoic acid => 2-Methylpropanoyl-CoA. 3-Methyl-2-oxobutanoic acid + CoA + NAD+ <=> 2-Methylpropanoyl-CoA + CO2 + NADH + H+ (R01210, EC 1.2.1.25). Catalysed by dihydrolipoyl dehydrogenase: lpdA.
* (S)-3-Methyl-2-oxopentanoic acid => (S)-2-Methylbutanoyl-CoA. (S)-3-Methyl-2-oxopentanoic acid + CoA + NAD+ <=> (S)-2-Methylbutanoyl-CoA + CO2 + NADH + H+ (R03171, EC 1.2.1.25). Catalysed by dihydrolipoyl dehydrogenase: lpdA.
* 4-Methyl-2-oxopentanoate => 3-Methylbutanoyl-CoA. 4-Methyl-2-oxopentanoate + CoA + NAD+ <=> 3-Methylbutanoyl-CoA + CO2 + NADH + H+ (R01651, EC 1.2.1.25). Catalysed by dihydrolipoyl dehydrogenase: lpdA.
